One subsystem of AGORA2 Escherichia coli KTE111, a genome-scale metabolic model of Escherichia coli KTE111, version 2.01: 31 reactions and 51 genes.

1. 2-dehydro-3-deoxy-D-pentonate aldolase
   2-Dehydro-3-deoxy-L-pentonate <-> glycolaldehyde + Pyruvate  (cytosol)
   Genes: WP_001198725.1

2. 2-Dehydro-3-deoxy-D-fuconate glycolaldehyde
   2-Dehydro-3-deoxy-D-fuconate <-> (R)-lactaldehyde + Pyruvate  (cytosol)
   Genes: WP_001198725.1

3. lacaldehyde reductase (R-propane-1,2-diol forming), EC 1.1.1.77
   H+ + (R)-lactaldehyde + NADH <-> (R)-propane-1,2-diol + NAD+  (cytosol)
   Genes: WP_000013588.1 or A1WY_RS06755

4. arabinose-5-phosphate isomerase, EC 5.3.1.13
   D-ribulose 5-phosphate(2-) <-> D-Arabinose 5-phosphate  (cytosol)
   Genes: A1WY_RS04740 or A1WY_RS06540

5. ATP:D-arabinose 5-phosphotransferase
   D-Arabinose + ATP <-> ADP + D-Arabinose 5-phosphate + H+  (cytosol)
   Genes: WP_000127091.1 or A1WY_RS02140

6. D-arabitol dehydrogenase, EC 1.1.1.11
   D-Arabitol + NAD+ <-> H+ + NADH + D-xylulose  (cytosol)
   Genes: (WP_001005232.1 or A1WY_RS10040) or (A1WY_RS10040 or WP_001005232.1)

7. xylose isomerase, EC 5.3.1.5
   aldehydo-D-xylose <-> D-xylulose  (cytosol)
   Genes: (A1WY_RS02980 or WP_001149591.1) or (WP_000789986.1 or A1WY_RS21975)

8. altronate hydrolase, EC 4.2.1.7
   D-Altronate -> 2-Dehydro-3-deoxy-D-gluconate + H2O  (cytosol)
   Genes: A1WY_RS05270

9. 2-dehydro-3-deoxygluconokinase, EC 2.7.1.178, 2.7.1.45
   2-Dehydro-3-deoxy-D-gluconate + ATP -> 2-Dehydro-3-deoxy-D-gluconate 6-phosphate + ADP + H+  (cytosol)
   Genes: A1WY_RS03195

10. 2-deoxy-D-gluconate 3-dehydrogenase
   2-Dehydro-3-deoxy-D-gluconate + NAD+ <-> 2,5-Diketo-3-deoxy-D-gluconate + H+ + NADH  (cytosol)
   Genes: A1WY_RS06545 or WP_000603502.1

11. L-arabinose isomerase, EC 5.3.1.4
   L-arabinose <-> L-Ribulose  (cytosol)
   Genes: (WP_000151748.1 or A1WY_RS19765) or (A1WY_RS10225 or WP_001170664.1 or A1WY_RS12420)

12. ATP:D-glucuronate 1-phosphotransferase
   ATP + D-glucuronate <-> 1-Phospho-alpha-D-glucuronate + ADP  (cytosol)
   Genes: A1WY_RS10020

13. 2-deoxy-D-gluconate 3-dehydrogenase
   2-Deoxy-D-gluconate + NAD+ <-> 3-Dehydro-2-deoxy-D-gluconate + H+ + NADH  (cytosol)
   Genes: A1WY_RS06545

14. D ribose aldose ketose isomerase
   D-ribose <-> D-ribulose  (cytosol)
   Genes: A1WY_RS13965

15. ribitol dehydrogenase, EC 1.1.1.56
   NAD+ + D-ribitol <-> H+ + NADH + D-ribulose  (cytosol)
   Genes: A1WY_RS10025 or A1WY_RS10025

16. L-Galactono-1,4-lactone:oxygen 3-oxidoreductase
   L-Galactono-1,4-lactone + O2 <-> L-ascorbate + Hydrogen peroxide + H+  (cytosol)
   Genes: WP_000853959.1

17. ATP:D-galacturonate 1-phosphotransferase
   ATP + D-Galacturonate <-> ADP + D-Galacturonate 1-phosphate  (cytosol)
   Genes: WP_001295424.1

18. glucuronate isomerase (D-glucuronate), EC 5.3.1.12
   D-glucuronate <-> D-Fructuronate  (cytosol)
   Genes: (WP_000187442.1 or A1WY_RS05265) or WP_001567688.1

19. Mannonate oxidoreductase, EC 1.1.1.57
   D-Mannonate + NAD+ <-> D-Fructuronate + H+ + NADH  (cytosol)
   Genes: (WP_000527809.1 or WP_001491191.1 or A1WY_RS12735 or A1WY_RS20490) or WP_000208220.1

20. glucuronate isomerase (D-galacturonate), EC 5.3.1.12
   D-Galacturonate <-> D-Tagaturonate  (cytosol)
   Genes: (A1WY_RS05265 or WP_000187442.1) or WP_001567688.1

21. tagaturonate reductase, EC 1.1.1.58
   D-Altronate + NAD+ <-> H+ + NADH + D-Tagaturonate  (cytosol)
   Genes: WP_000854633.1 or A1WY_RS12845

22. 3-keto-L-gulonate 6-phosphate decarboxylase, EC 4.1.1.85
   3-keto-L-gulonate-6-phosphate + H+ -> CO2 + L-Xylulose 5-phosphate  (cytosol)
   Genes: A1WY_RS21105

23. L-ribulose-5-phosphate 3-epimerase, EC 5.1.3.22, 5.-.-.-
   L-Ribulose 5-phosphate <-> L-Xylulose 5-phosphate  (cytosol)
   Genes: 1182706.3.4163_38.peg or 1182706.3.453_37.peg

24. D-mannonate hydrolyase, EC 4.2.1.8
   D-Mannonate -> 2-Dehydro-3-deoxy-D-gluconate + H2O  (cytosol)
   Genes: A1WY_RS20495 or WP_000438591.1

25. ATP:D-ribulose-5-phosphate 1-phosphotransferase, EC 2.7.1.19
   ATP + D-ribulose 5-phosphate(2-) <-> ADP + H+ + D-Ribulose 1,5-bisphosphate  (cytosol)
   Genes: WP_001274680.1 or A1WY_RS20110

26. L-ribulose-phosphate 4-epimerase, EC 5.1.3.4
   L-Ribulose 5-phosphate <-> D-xylulose 5-phosphate(2-)  (cytosol)
   Genes: WP_000888666.1 or A1WY_RS19770

27. Rhamnulokinase, EC 2.7.1.5
   ATP + L-xylulose <-> ADP + H+ + L-Xylulose 1-phosphate  (cytosol)
   Genes: WP_000144059.1 or A1WY_RS01135

28. UDP-glucose 4,6-hydro-lyase (UDP-4-dehydro-6-deoxy-D-glucose-forming)
   UDPglucose <-> H2O + UDP-4-dehydro-6-deoxy-D-glucose  (cytosol)
   Genes: WP_000438591.1 or A1WY_RS20495

29. UDPglucoseNAD+ oxidoreductase, EC 1.1.1.22
   H2O + 2 NAD+ + UDPglucose <-> 3 H+ + 2 NADH + UDP-D-glucuronate  (cytosol)
   Genes: A1WY_RS10340 or WP_001567691.1

30. 3-Dehydro-L-gulonate:NAD+ 2-oxidoreductase, EC 1.1.1.130
   3-dehydro-L-gulonate + NADP+ <-> (4R,5S)-4,5,6-trihydroxy-2,3-dioxohexanoate + H+ + NADPH  (cytosol)
   Genes: A1WY_RS02930 or A1WY_RS02930

31. 2,3 dioxo-L-gulonate reductase, EC 1.1.1.-
   (4R,5S)-4,5,6-trihydroxy-2,3-dioxohexanoate + H+ + NADH -> 3-dehydro-L-gulonate + NAD+  (cytosol)
   Genes: A1WY_RS02930 or A1WY_RS02930

Subsystem: Pentose and glucuronate interconversions